Valine, leucine and isoleucine biosynthesis in Rickettsia rickettsii str. Hino
Subsystem of Path2Models BMID000000141695, a genome-scale metabolic model of Rickettsia rickettsii str. Hino. It holds 8 reactions and 2 genes.
The model assigns no subsystems; reactions are grouped by the KEGG pathway of their KEGG reaction, so a group may be only a fragment of its pathway. Arrows are two-way because the pipeline did not curate directions.

1. L-Valine:pyruvate aminotransferase, EC 2.6.1.66
   3-methyl-2-oxobutanoate + L-alanine zwitterion <-> L-valine zwitterion + pyruvate  (intracellular)
   Genes: RPJ_03310

2. L-Valine:2-oxoglutarate aminotransferase, EC 2.6.1.42, 2.6.1.6
   3-methyl-2-oxobutanoate + L-glutamate <-> L-valine zwitterion + 2-oxoglutarate  (intracellular)
   Genes: RPJ_03310

3. L-Isoleucine:2-oxoglutarate aminotransferase, EC 2.6.1.42, 2.6.1.67
   2-oxoglutarate + L-isoleucine zwitterion <-> (S)-3-methyl-2-oxovalerate + L-glutamate  (intracellular)
   Genes: RPJ_03310

4. L-Isoleucine:NAD+ oxidoreductase(deaminating), EC 1.4.1.9
   H2O + L-isoleucine zwitterion + NAD(+) <-> H(+) + NADH(2-) + NH4(+) + (S)-3-methyl-2-oxovalerate  (intracellular)
   Genes: RPJ_03310

5. L-leucine:NAD+ oxidoreductase (deaminating), EC 1.4.1.9
   H(+) + NADH(2-) + NH4(+) + 4-methyl-2-oxopentanoate <-> L-leucine zwitterion + H2O + NAD(+)  (intracellular)
   Genes: RPJ_03310

6. L-Leucine:2-oxoglutarate aminotransferase, EC 2.6.1.42, 2.6.1.6, 2.6.1.67
   4-methyl-2-oxopentanoate + L-glutamate <-> L-leucine zwitterion + 2-oxoglutarate  (intracellular)
   Genes: RPJ_03310

7. L-Valine:NAD+ oxidoreductase(deaminating), EC 1.4.1.23, 1.4.1.9
   H(+) + NADH(2-) + NH4(+) + 3-methyl-2-oxobutanoate <-> L-valine zwitterion + H2O + NAD(+)  (intracellular)
   Genes: RPJ_03310

8. L-threonine ammonia-lyase (2-oxobutanoate-forming), EC 4.3.1.19
   NH4(+) + 2-oxobutanoate <-> L-threonine zwitterion  (intracellular)
   Genes: RPJ_03520